Generated by homology with MetaCyc database (JunGeng/Microbiota-D3): Reactions with no subsystem
Organism: Streptococcus vestibularis ATCC 49124
202 reactions and 205 genes.

1. L-allo-threonine dehydrogenase
   L-allo-threonine + NADP+ -> L-2-amino-3-oxobutanoate + NADPH + H+  (system)
   Genes: EL076_RS03735 [WP_003097466.1]

2. 25S rRNA (cytosine2870-C5)-methyltransferase, EC 2.1.1.310
   16S rRNA cytosine + S-Adenosyl-L-methionine -> tRNA containing 5-methylcytosine + S-adenosyl-L-homocysteine + H+  (system)
   Genes: WP_003097175.1

3. galactoside-arabinose galactohydrolase
   3-O-beta-D-galactopyranosyl-D-arabinose + H2O -> aldehydo-D-arabinose + beta-D-galactopyranose  (system)
   Genes: WP_003096662.1

4. tRNA (5-methoxycarbonylmethoxyuridine)-ribose methyltransferase
   5-methoxycarbonylmethoxyU34-tRNA + S-Adenosyl-L-methionine -> S-adenosyl-L-homocysteine + H+ + a 5-(methoxycarbonylmethoxy)-2'-O-methyluridine34 in tRNA  (system)
   Genes: EL076_RS01545 [WP_003092259.1]

5. 2''-O-acetyl-ADP-ribose deacetylase
   2''-O-acetyl-ADP-ribose + H2O -> acetate + ADP-D-ribose + H+  (system)
   Genes: WP_003095991.1
   Evidence: PMID 21257746

6. methyl beta-D-glucoside 6-phosphate glucohydrolase, EC 3.2.1.86
   methyl beta-D-glucoside 6-phosphate + H2O -> beta-D-glucose 6-phosphate + methanol  (system)
   Genes: EL076_RS08015 [WP_037621322.1]

7. 23S rRNA m7G2069 methyltransferase, EC 2.1.1.264
   23S-rRNA-guanine-2069 + S-Adenosyl-L-methionine -> 23S-rRNA-N7-methylguanine-2069 + S-adenosyl-L-homocysteine  (system)
   Genes: EL076_RS01395 [WP_003098051.1]

8. (S)-NADHX dehydratase, EC 4.2.1.136
   ADP + (S)-NADHX -> AMP + NADH + H+ + phosphate  (system)
   Genes: WP_003097583.1
   Evidence: PMID 21994945

9. tellurite methyltransferase, EC 2.1.1.265
   tellurite + S-Adenosyl-L-methionine -> S-adenosyl-L-homocysteine + methanetelluronate  (system)
   Genes: WP_003094612.1
   Evidence: PMID 11053398, 21244361

10. 4-hydroxythreonine kinase
   ATP + 4-hydroxy-L-threonine -> 4-phosphooxy-L-threonine + ADP + H+  (system)
   Genes: WP_003097743.1

11. inosine triphosphate pyrophosphatase, EC 3.6.1.66, 3.6.1.9
   ITP + H2O -> IMP + diphosphate + H+  (system)
   Genes: EL076_RS01495 [WP_003092145.1]

12. 2-hydroxyethyldisulfide reductase
   2-hydroxyethyldisulfide + 2 glutathione -> 2 2-mercaptoethanol + glutathione disulfide  (system)
   Genes: yghU [WP_003093646.1]

13. GTPase;GTP triphosphatase;GTP phosphatase;GTP phosphohydrolase;GTPase, ribosome-stimulated, EC 3.6.5.1, 3.6.5.2, 3.6.5.3, 3.6.5.4, 3.6.5.5, 3.6.5.6, 3.6.1.15
   GTP + H2O -> GDP + H+ + phosphate  (system)
   Genes: der [WP_003092252.1] or WP_003093183.1 or WP_003094855.1 or tuf [WP_003095670.1] or WP_003095999.1 or WP_003096966.1 or WP_003097247.1

14. NAD(P)H:quinone oxidoreductase
   2-methyl-1,4-benzoquinone + 2 NADPH + 2 H+ -> methyl-1,4-benzoquinol + 2 NADP+  (system)
   Genes: WP_003097237.1

15. beta-galactosidase
   alpha-lactose <-> allolactose  (system)
   Genes: WP_003096662.1

16. arbutin 6-phosphate glucohydrolase;arbutin-6-phosphate glucohydrolase, EC 3.2.1.86
   arbutin-6-phosphate + H2O -> beta-D-glucose 6-phosphate + hydroquinone  (system)
   Genes: WP_003093820.1 or EL076_RS08015 [WP_037621322.1]

17. beta-1,6-galactofuranosyltransferase
   octyl alpha-D-glucopyranoside + UDP-alpha-D-galactofuranose -> octyl beta-1,6-D-galactofuranosyl-alpha-D-glucopyranoside + H+ + UDP  (system)
   Genes: WP_003097116.1

18. Ap3A synthetase
   ADP + ATP + H+ -> bis(5'-adenosyl) triphosphate + diphosphate  (system)
   Genes: lysS [WP_003094420.1]

19. Ap4A synthetase
   2 ATP + H+ -> bis(5'-adenosyl) tetraphosphate + diphosphate  (system)
   Genes: lysS [WP_003094420.1]

20. 3 methyl-adenine DNA glycosylase, EC 3.2.2.20
   DNA-3-methyladenines + H2O -> 3-methyladenine + DNA with removed adenine mismatch leaving an AP site  (system)
   Genes: WP_003098294.1

21. FMN phosphatase, EC 3.1.3.102
   FMN + H2O -> phosphate + riboflavin  (system)
   Genes: WP_003096606.1

22. 4-nitrobenzaldehyde reductase, EC 1.1.1.91
   4-nitrobenzaldehyde + NADPH + H+ -> 4-nitrobenzyl alcohol + NADP+  (system)
   Genes: WP_003096734.1

23. aminopeptidase
   Aminopeptidase-Substrates + H2O -> Amino-Acids-20 + 2 H+ + C-terminal proteinogenic amino-acid residue  (system)
   Genes: EL076_RS08520 [WP_003093704.1] or EL076_RS03315 [WP_003097563.1]

24. examinopeptidase
   Exoaminopeptidase-Substrates + H2O -> Amino-Acids-20 + 2 H+ + C-terminal proteinogenic amino-acid residue  (system)
   Genes: WP_003095903.1

25. protein-(glutamine-N5) methyltransferase, EC 2.1.1.297
   -Gln- + S-Adenosyl-L-methionine -> S-adenosyl-L-homocysteine + H+ + N(5)-methyl-L-glutamine residue  (system)
   Genes: WP_003097428.1

26. cysteine sulfinate desulfinase
   3-sulfino-L-alanine + H2O -> L-alanine + H+ + sulfite  (system)
   Genes: WP_003098127.1

27. uracil-DNA glycosylase, EC 3.2.2.27
   2'-deoxyuridine in DNA + H2O -> DNA with removed adenine mismatch leaving an AP site + uracil  (system)
   Genes: EL076_RS05060 [WP_003092476.1]

28. 3-hydroxy acid dehydrogenase
   NADP+ + L-serine -> 2-aminomalonate semialdehyde + NADPH + H+  (system)
   Genes: EL076_RS03735 [WP_003097466.1]

29. xanthosine triphosphate pyrophosphatase, EC 3.6.1.66
   H2O + XTP -> diphosphate + H+ + XMP  (system)
   Genes: EL076_RS01495 [WP_003092145.1]

30. xanthosine-5'-phosphate:ammonia ligase (AMP-forming)
   ammonium + ATP + XMP -> AMP + GMP + diphosphate + 2 H+  (system)
   Genes: WP_003092915.1

31. deoxyinosine triphosphate pyrophosphatase, EC 3.6.1.66
   dITP + H2O -> dIMP + diphosphate + H+  (system)
   Genes: EL076_RS01495 [WP_003092145.1]

32. flavin transferase, EC 2.7.1.180
   FAD + -Thr- -> AMP + Protein-flavinated-threonines  (system)
   Genes: EL076_RS03960 [WP_003093357.1]
   Evidence: PMID 23558683

33. 2',3'-cyclic nucleotide 2'-phosphodiesterase, EC 3.1.4.16
   Cyclic-2-3-Ribonucleoside-Monophosphates + H2O -> 3-Phosphomonucleotides + H+  (system)
   Genes: WP_003095172.1

34. 3'-nucleotidase;nucleoside 3'-monophosphate phosphatase, EC 3.1.3.6
   3-Phosphomonucleotides + H2O -> phosphate + Ribonucleosides  (system)
   Genes: WP_003095172.1

35. adenosine 2'3'-cyclic phosphodiesterase, EC 3.1.4.16
   adenosine 2',3'-cyclic monophosphate + H2O -> adenosine 3'-monophosphate + H+  (system)
   Genes: WP_003095172.1
   Evidence: PMID 3005231

36. adenosine 3' nucleotidase;adenosine 3'-phosphate phosphohydrolase;3'AMP phosphatase, EC 3.1.3.6
   adenosine 3'-monophosphate + H2O -> adenosine + phosphate  (system)
   Genes: WP_003095172.1
   Evidence: PMID 15489502

37. cytidine 2'3'-cyclic phosphodiesterase, EC 3.1.4.16
   cytidine 2',3'-cyclic monophosphate + H2O -> cytidine-3'-monophosphate + H+  (system)
   Genes: WP_003095172.1
   Evidence: PMID 3005231

38. cytidine 3' nucleotidase;3'CMP phosphatase;cytidine 3'-phosphate phosphohydrolase, EC 3.1.3.6
   cytidine-3'-monophosphate + H2O -> cytidine + phosphate  (system)
   Genes: WP_003095172.1
   Evidence: PMID 15489502

39. cytidine kinase, EC 2.7.1.213
   cytidine + GTP -> CMP + GDP + H+  (system)
   Genes: udk [WP_003092587.1]

40. uridine 2'3'-cyclic phosphodiesterase, EC 3.1.4.16
   uridine 2'3'-cyclic monophosphate + H2O -> uridine 3'-monophosphate + H+  (system)
   Genes: WP_003095172.1
   Evidence: PMID 3005231

41. uridine 3' nucleotidase;3'UMP phosphatase, EC 3.1.3.6
   uridine 3'-monophosphate + H2O -> phosphate + uridine  (system)
   Genes: WP_003095172.1
   Evidence: PMID 2158995

42. uridine kinase, EC 2.7.1.48
   GTP + uridine -> GDP + H+ + UMP  (system)
   Genes: udk [WP_003092587.1]

43. undecaprenyl-phosphate galactose phosphotransferase, EC 2.7.8.6
   UDP-alpha-D-galactose + di-trans,octa-cis-undecaprenyl phosphate <-> alpha-D-galactosyl-diphosphoundecaprenol + UMP  (system)
   Genes: WP_037621455.1

44. guanosine 2'3'-cyclic phosphodiesterase, EC 3.1.4.16
   guanosine 2',3'-cyclic monophosphate + H2O -> guanosine 3'-monophosphate + H+  (system)
   Genes: WP_003095172.1

45. guanosine 3' nucleotidase, EC 3.1.3.6
   guanosine 3'-monophosphate + H2O -> guanosine + phosphate  (system)
   Genes: WP_003095172.1
   Evidence: PMID 15489502

46. carbapenemase;beta-lactamase;PSE-4 beta-lactamase;penicillinase, EC 3.5.2.6
   Beta-Lactams + H2O -> CPD-8550 + H+  (system)
   Genes: EL076_RS05070 [WP_003092721.1] or WP_037621858.1 or WP_081448753.1

47. ATPase;ATP phosphatase;ATP triphosphatase, EC 3.6.1.15, 3.6.1.3
   ATP + H2O -> ADP + H+ + phosphate  (system)
   Genes: WP_003095721.1

48. phosphinothricin N-acetyltransferase, EC 2.3.1.183
   acetyl-CoA + L-phosphinothricin -> CoA + N-acetylphosphinothricin + H+  (system)
   Genes: WP_002885332.1

49. alcohol dehydrogenase, EC 1.1.1.1
   NAD+ + Primary-Alcohols <-> Aldehydes + NADH + H+  (system)
   Genes: adhP [WP_003092519.1] or WP_003095860.1

50. 6-phospho-beta-D-glucosyl-(1,4)-D-glucose glucohydrolase;6-phospho-beta-D-glucosyl-(1-4)-D-glucose glucohydrolase, EC 3.2.1.86
   4-O-(6-O-phosphonato-beta-D-glucopyranosyl)-D-glucopyranose + H2O -> D-glucose-6-phosphate + D-Glucose  (system)
   Genes: WP_003093820.1

51. transport and phosphorylation of D-glucopyranose;transport and phosphorylation of D-glucose;D-glucopyranose PTS permease, EC 2.7.1.199
   D-Glucose + Hpr-pi-phospho-L-histidines -> D-glucose-6-phosphate + -His-  (system)
   Genes: WP_002889174.1 or WP_002889176.1 or EL076_RS01775 [WP_003092137.1] or WP_003092204.1 or WP_003092230.1 or WP_003095426.1 or WP_037621576.1

52. NADPHX epimerase, EC 5.1.99.6
   (R)-NADPHX -> (S)-NADPHX  (system)
   Genes: WP_003097583.1
   Evidence: PMID 21994945

53. (S)-NADPHX dehydratase, EC 4.2.1.136
   ADP + (S)-NADPHX -> AMP + NADPH + H+ + phosphate  (system)
   Genes: WP_003097583.1
   Evidence: PMID 21994945

54. pyruvate formate lyase activating enzyme;Pfl-activating enzyme, EC 1.97.1.4
   -Gly- + Reduced-flavodoxins + S-Adenosyl-L-methionine -> 5'-deoxyadenosine + FMNH + -Gly(.)- + L-methionine + H+  (system)
   Genes: WP_003094298.1

55. 5'-deoxyadenosine nucleosidase
   5'-deoxyadenosine + H2O -> adenine + 5-deoxy-D-ribose  (system)
   Genes: WP_003097645.1

56. UMP phosphatase;5'-nucleotidase;ribonucleoside monophosphate phosphohydrolase;nucleoside 5'-monophosphate phosphatase;5'-ribonucleotidase;pyrimidine nucleotidase, EC 3.1.3.5
   Ribonucleoside-Monophosphates + H2O -> phosphate + Ribonucleosides  (system)
   Genes: WP_003094828.1 or EL076_RS05880 [WP_003096954.1]

57. L-serine dehydratase;L-serine ammonia-lyase;serine deaminase;L-serine deaminase, EC 4.3.1.17
   L-serine -> ammonium + pyruvate  (system)
   Genes: WP_003096825.1

58. DNA-AP site lyase, EC 4.2.99.18
   DNA containing an apurinic/apyrimidinic site -> 3-terminal-unsaturated-sugars + 5-Phospho-terminated-DNAs + H+  (system)
   Genes: WP_003092414.1

59. DNA ligase, EC 6.5.1.6, 6.5.1.2
   3-Hydroxy-Terminated-DNAs + 5-Phospho-terminated-DNAs + NAD+ -> AMP + DNA-N + beta-nicotinamide D-ribonucleotide + H+  (system)
   Genes: WP_003093433.1

60. methionine aminopeptidase, EC 3.4.11.18
   Protein-With-N-Terminal-Met + H2O -> L-methionine + N-Terminal amino acid  (system)
   Genes: EL076_RS07630 [WP_003096442.1]

61. melibiose:H+/Na+/Li+ symporter
   <->
   Genes: WP_003096660.1

62. melibiose:H+/Na+/Li+ symporter
   <->
   Genes: WP_003096660.1

63. dihydroxyacetone kinase
   dihydroxyacetone + Hpr-pi-phospho-L-histidines -> glycerone phosphate + PTSH-MONOMER  (system)
   Genes: dhaK [WP_003096700.1] or WP_003096702.1

64. D-Ala-D-Ala carboxypeptidase;DD carboxypeptidase;D,D-carboxypeptidase, EC 3.4.16.4
   NAcMur-Peptide-NAcGlc-Undecaprenols + H2O -> D-alanine + NAcMur-4Peptide-NAcGlc-Undecaprenols  (system)
   Genes: EL076_RS05070 [WP_003092721.1] or WP_037621858.1 or WP_081448753.1

65. Beta-Ala-His dipeptidase, EC 3.4.13.20
   carnosine + H2O -> beta-alanine + L-histidine  (system)
   Genes: WP_037621579.1

66. tripeptide aminopeptidase, EC 3.4.11.4
   L-amino acid tripeptide zwitterion + H2O -> Amino-Acids-20 + DIPEPTIDES  (system)
   Genes: WP_003093077.1

67. DNA-formamidopyrimidine glycosylase, EC 3.2.2.23
   DNA-containing-diamino-hydro-formamidops + H2O -> 2,6-diamino-4-hydroxy-5-(N-methyl)formamidopyrimidine + DNA with removed adenine mismatch leaving an AP site  (system)
   Genes: WP_003097574.1

68. UDP-N-acetylmuramoyl-L-alanyl-D-glutamate--D-lysine ligase, EC 6.3.2.37
   ATP + D-lysine + UDP-N-acetyl-alpha-D-muramoyl-L-alanyl-D-glutamate -> ADP + UDP-N-acetyl-alpha-D-muramoyl-L-alanyl-gamma-D-glutamyl-Nepsilon-D-lysine + H+ + phosphate  (system)
   Genes: WP_003097927.1

69. tRNA pseudouridine55 synthase, EC 5.4.99.25
   a tRNA uridine55 -> a pseudouridine55 in tRNA  (system)
   Genes: WP_003097180.1

70. 23S rRNA pseudouridine955/2504/2580 synthase, EC 5.4.99.24
   23S-rRNA-uridine955-2504-2580 -> 23S-rRNA-pseudouridine955-2504-2580  (system)
   Genes: EL076_RS01230 [WP_003095163.1]

71. 23S rRNA pseudouridine1911/1915/1917 synthase, EC 5.4.99.23
   23S-rRNA-uridine1911-1915-1917 -> 23S-rRNA-pseudouridine1911-1915-1917  (system)
   Genes: WP_003095585.1 or WP_003096585.1

72. 23S rRNA pseudouridine2604 synthase, EC 5.4.99.21
   23S-rRNA-uridine2604 -> 23S-rRNA-pseudouridine2604  (system)
   Genes: EL076_RS01525 [WP_003092124.1]

73. 16S rRNA pseudouridine516 synthase, EC 5.4.99.19
   16S-rRNA-uridine516 -> 16S-rRNA-pseudouridine516  (system)
   Genes: WP_003096522.1 or WP_003097676.1

74. tyrosine kinase;tyrosine-protein kinase;protein-tyrosine kinase, EC 2.7.10.2, 2.7.12.1, 2.7.10.1
   ATP + Protein-Tyrosines -> ADP + H+ + L-tyrosine-phosphate residue  (system)
   Genes: WP_003097090.1

75. (2Z,6E)-farnesyl diphosphate mono-trans,poly-cis-dodecaprenyl diphosphate synthase, EC 2.5.1.88
   (2Z,6E)-farnesyl diphosphate + 9 isopentenyl diphosphate <-> omega, mono-trans,deca-cis-dodecaprenyl diphosphate + 9 diphosphate  (system)
   Genes: WP_003098100.1

76. tRNA (cytidine-2'-O)-ribose methyltransferase, EC 2.1.1.207
   Cytidine-34-tRNAs + S-Adenosyl-L-methionine -> 2-O-Methylcytidine-34-tRNAs + S-adenosyl-L-homocysteine + H+  (system)
   Genes: EL076_RS01545 [WP_003092259.1]

77. peptidyl-tRNA hydrolase, EC 3.1.1.29
   N-Substituted-Aminoacyl-tRNA + H2O -> N-Substituted-Amino-Acids + H+ + an uncharged tRNA  (system)
   Genes: WP_003095719.1

78. tRNA (guanine37-N1)-methyltransferase;tRNA m1G37 methyltransferase, EC 2.1.1.228
   Guanine37-in-tRNA + S-Adenosyl-L-methionine -> S-adenosyl-L-homocysteine + H+ + an N1-methylguanine37 in tRNA  (system)
   Genes: WP_003094621.1

79. tRNA pseudouridine38-40 synthase, EC 5.4.99.12
   a tRNA uridine38-40 -> a pseudouridine38-40 in tRNA  (system)
   Genes: WP_003098369.1

80. tRNA-dihydrouridine synthase;tRNA-dihydrouridine16 synthase
   NADPH + H+ + a tRNA containing uridine -> NADP+ + a tRNA containing 5,6-dihydrouridine  (system)
   Genes: WP_003098111.1
   Evidence: PMID 11983710

81. phosphatidylglycerol lysyltransferase, EC 2.3.2.3
   Charged-LYS-tRNAs + L-1-PHOSPHATIDYL-GLYCEROL -> 3-Phosphatidyl-1'-(3'-O-L-lysyl)glycerol + LYS-tRNAs  (system)
   Genes: WP_003096915.1

82. tRNA (5-carboxymethylaminomethyluridine)-ribose methyltransferase, EC 2.1.1.207
   5-carbo-me-ami-me-ur-34-tRNALeu + S-Adenosyl-L-methionine -> 5-CarboxyMeAmMe-2-O-MeU34-tRNALeu + S-adenosyl-L-homocysteine + H+  (system)
   Genes: EL076_RS01545 [WP_003092259.1]

83. D-aminoacyl-tRNA deacylase, EC 3.1.1.96
   D-aminoacyl-tRNAs + H2O -> D-Amino-Acids + H+ + an uncharged tRNA  (system)
   Genes: WP_003098169.1

84. transport of phosphate, EC 7.3.2.1
   ATP + H2O -> ADP + H+ + phosphate  (system)
   Genes: pstC [WP_002890959.1] or pstB [WP_003092580.1] or pstA [WP_003092751.1] or pstB [WP_003097173.1]

85. Transport of L-Ala-D-Glu-meso-A2pm
   ATP + H2O -> ADP + H+ + phosphate  (system)
   Genes: oppC [WP_003094850.1] or WP_003096593.1 or WP_003096596.1 or EL076_RS01105 [WP_003098114.1] or WP_003098119.1 or EL076_RS01085 [WP_003098122.1] or EL076_RS01100 [WP_037621603.1]

86. Na+ ABC efflux transporter, EC 7.2.2.4
   ATP + H2O -> ADP + H+ + phosphate  (system)
   Genes: WP_003096109.1 or EL076_RS07890 [WP_003096306.1] or WP_003096461.1 or WP_003096806.1

87. transport of glycine
   <->
   Genes: EL076_RS02750 [WP_003095398.1]

88. 10-formyltetrahydrofolate:L-methionyl-tRNAfMet N-formyltransferase, EC 2.1.2.9
   FORMYL-THF-GLU-N + L-methionyl-tRNA(fMet) -> N-formyl-L-methionyl-tRNA(fMet) + H+ + H4PteGlun  (system)
   Genes: WP_003096612.1

89. cysteine desulfurtrase;cysteine desulfurase;L-cysteine desulfurase, EC 2.8.1.7
   L-cysteine + Unsulfurated-Sulfur-Acceptors -> L-alanine + S-sulfanyl-[sulfur acceptor]  (system)
   Genes: WP_003097840.1 or WP_003098127.1

90. N-acetyl-D-galactosamine PTS;N-acetylglucosamine PTS permease;N-acetyl-D-glucosamine PTS permease, EC 2.7.1.193
   Hpr-pi-phospho-L-histidines + N-Acetyl-D-glucosamine -> -His- + N-Acetyl-D-glucosamine 6-phosphate  (system)
   Genes: WP_002889174.1 or WP_002889176.1 or EL076_RS01775 [WP_003092137.1] or WP_003092204.1 or WP_003092230.1 or WP_003098107.1 or WP_037621576.1
   Evidence: PMID 17933912, 8969209

91. tRNA adenosine34 deaminase
   H+ + H2O + [tRNAArg2]-adenosine34 -> ammonium + Hypoxanthine-37-In-tRNA-Alanines  (system)
   Genes: WP_003095914.1

92. putrescine/spermidine ABC transporter
   ATP + H2O -> ADP + H+ + phosphate  (system)
   Genes: WP_003096475.1 or EL076_RS07445 [WP_003096477.1] or WP_003096479.1 or WP_003096999.1 or WP_037621352.1

93. cyclic-di-AMP phosphodiesterase
   cyclic di-3',5'-adenylate + H2O -> 5'-O-phosphonoadenylyl-(3'rarr5')-adenosine + H+  (system)
   Genes: WP_003095763.1

94. pApA hydrolase
   5'-O-phosphonoadenylyl-(3'rarr5')-adenosine + H2O -> 2 AMP + H+  (system)
   Genes: EL076_RS03965 [WP_003097433.1]

95. oleate kinase
   ATP + oleate -> ADP + oleoyl phosphate  (system)
   Genes: WP_003092936.1 or WP_003097827.1 or WP_003098328.1 or WP_155809876.1

96. fatty acid kinase
   ATP + Fatty-Acids -> ADP + Acyl-Phosphates  (system)
   Genes: WP_155809876.1

97. 16S rRNA 2'-O-ribose C1402 methyltransferase, EC 2.1.1.198
   16S rRNA cytosine + S-Adenosyl-L-methionine -> 16S-rRNA-2-O-methylcytidine1402 + S-adenosyl-L-homocysteine + H+  (system)
   Genes: WP_003097725.1

98. tRNA m2A37 methyltransferase
   2 Reduced-2Fe-2S-Ferredoxins + 2 S-Adenosyl-L-methionine + 16S -rRNA adenine -> S-adenosyl-L-homocysteine + 5'-deoxyadenosine + L-methionine + 2 Oxidized-2Fe-2S-Ferredoxins + 2-O-methyladenosine1067 in 23S rRNA  (system)
   Genes: WP_128637824.1

99. 16S rRNA m62A1518,m62A1519 dimethyltransferase, EC 2.1.1.182
   16S-rRNA-adenine1518-adenine1519 + 4 S-Adenosyl-L-methionine -> 16S-rRNA-N6-dimethyladenine1518-1519 + 4 S-adenosyl-L-homocysteine + 4 H+  (system)
   Genes: WP_003094503.1

100. 16S rRNA m4C1402 methyltransferase, EC 2.1.1.199
   16S rRNA cytosine + S-Adenosyl-L-methionine -> 16S-rRNA-N4-methylcytidine1402 + S-adenosyl-L-homocysteine + H+  (system)
   Genes: WP_003096119.1

101. 16S rRNA m5C967 methyltransferase, EC 2.1.1.176
   16S-rRNA-cytosine967 + S-Adenosyl-L-methionine -> 16S-rRNA-5-O-methylcytosine967 + S-adenosyl-L-homocysteine + H+  (system)
   Genes: WP_037621653.1

102. 23S rRNA m2A2503 methyltransferase, EC 2.1.1.192
   23S-rRNA-adenine-2503 + 2 Reduced-2Fe-2S-Ferredoxins + 2 S-Adenosyl-L-methionine -> 23S-rRNA-2-methyladenine2503 + S-adenosyl-L-homocysteine + 5'-deoxyadenosine + L-methionine + 2 Oxidized-2Fe-2S-Ferredoxins  (system)
   Genes: WP_128637824.1

103. lanthionine ABC transporter
   ATP + H2O -> ADP + H+ + phosphate  (system)
   Genes: EL076_RS03190 [WP_002886081.1] or WP_003093224.1 or EL076_RS07750 [WP_003094028.1] or WP_003094710.1 or WP_003097353.1 or WP_003097355.1 or WP_003098465.1 or WP_037621370.1

104. 23S rRNA m5U1939 methyltransferase, EC 2.1.1.190
   23S-rRNA-uracil-1939 + S-Adenosyl-L-methionine -> 23S-rRNA 5-methyluridine + S-adenosyl-L-homocysteine + H+  (system)
   Genes: WP_003097532.1 or WP_003097877.1

105. 16S rRNA m7G527 methyltransferase, EC 2.1.1.170
   16S-rRNA-guanine-527 + S-Adenosyl-L-methionine -> 16S-rRNA-N7-methylguanine527 + S-adenosyl-L-homocysteine  (system)
   Genes: WP_003097955.1

106. putative inorganic phosphate export protein
   ->
   Genes: WP_003095540.1

107. 23S rRNA m1G745 methyltransferase, EC 2.1.1.187
   23S-rRNA-guanine-745 + S-Adenosyl-L-methionine -> 23S-rRNA-N1-methylguanine745 + S-adenosyl-L-homocysteine + H+  (system)
   Genes: WP_003095919.1

108. 16S rRNA (cytidine1409-2'-O)-methyltransferase, EC 2.1.1.227
   16S-rRNA-cytidine1409 + S-Adenosyl-L-methionine -> 16S-rRNA-2-O-methylcytidine1409 + S-adenosyl-L-homocysteine + H+  (system)
   Genes: WP_003096978.1

109. 23S rRNA m3Psi1915 methyltransferase, EC 2.1.1.177
   23S-rRNA-pseudouridine1915 + S-Adenosyl-L-methionine -> 23S-rRNA-N3-methylpseudouridine1915 + S-adenosyl-L-homocysteine + H+  (system)
   Genes: WP_037621613.1

110. 23S rRNA 2'-O-ribose G2251 methyltransferase, EC 2.1.1.185
   23S-rRNA-guanine-2551 + S-Adenosyl-L-methionine -> 2-O-methylguanosine2251 in 23S rRNA + S-adenosyl-L-homocysteine + H+  (system)
   Genes: WP_003098325.1

111. chloride:H+ antiporter;chloride:H+ antiporter ClcA
   <->
   Genes: WP_003097005.1

112. 23S rRNA m2G2445 methyltransferase, EC 2.1.1.173
   23S-rRNA-guanine-2445 + S-Adenosyl-L-methionine -> 23S-RRNA-N2-METHYLGUANINE2445 + S-adenosyl-L-homocysteine + H+  (system)
   Genes: EL076_RS01395 [WP_003098051.1]

113. 23S rRNA (cytidine1920-2'-O)-methyltransferase, EC 2.1.1.226
   23S-rRNA-cytidine-1920 + S-Adenosyl-L-methionine -> 23S-rRNA-2-O-methylcytidine1920 + S-adenosyl-L-homocysteine + H+  (system)
   Genes: WP_003096978.1

114. N-acetyl-DL-methionine transport
   ATP + H2O -> ADP + H+ + phosphate  (system)
   Genes: EL076_RS01655 [WP_003092149.1] or WP_003092208.1 or EL076_RS01650 [WP_003092247.1] or ftsE [WP_003092794.1] or WP_003095752.1 or WP_003097230.1

115. transport of L-valine, EC 7.4.2.2
   ATP + H2O -> ADP + H+ + phosphate  (system)
   Genes: EL076_RS01935 [WP_003093115.1] or WP_003093126.1 or EL076_RS01925 [WP_003093154.1] or EL076_RS01930 [WP_003097900.1] or WP_037621571.1

116. transport of adenine
   <->
   Genes: WP_003092171.1

117. maltose ABC transporter, EC 7.5.2.1
   ATP + H2O -> ADP + H+ + phosphate  (system)
   Genes: EL076_RS04975 [WP_003092671.1] or WP_003092970.1

118. Fe2+ transporter
   ->
   Genes: WP_003094165.1

119. norfloxacin:Na+ antiport
   <->
   Genes: WP_003096770.1

120. L-phenylalanine transport;transport of L-phenylalanine, EC 7.4.2.2
   ATP + H2O -> ADP + H+ + phosphate  (system)
   Genes: EL076_RS01935 [WP_003093115.1] or WP_003093126.1 or EL076_RS01925 [WP_003093154.1] or EL076_RS01930 [WP_003097900.1] or WP_037621571.1

121. Fe2+:H+ symporter
   <->
   Genes: WP_003097479.1

122. ATP phosphohydrolase (H+/K+-exchanging)
   ATP + H2O -> ADP + H+ + phosphate  (system)
   Genes: WP_003097918.1

123. branched chain amino acid transporter BrnQ
   <->
   Genes: WP_003096767.1

124. transport of L-glutamate, EC 7.4.2.1
   ATP + H2O -> ADP + H+ + phosphate  (system)
   Genes: EL076_RS03195 [WP_003094046.1] or WP_003097033.1 or EL076_RS04485 [WP_003097278.1] or EL076_RS01025 [WP_003098153.1] or WP_037621921.1

125. transport of D-cycloserine
   <->
   Genes: EL076_RS02750 [WP_003095398.1]
   Evidence: PMID 4574696, 1097389

126. L-cystine ABC transporter
   ATP + H2O -> ADP + H+ + phosphate  (system)
   Genes: EL076_RS03190 [WP_002886081.1] or WP_003093224.1 or EL076_RS07750 [WP_003094028.1] or WP_003094710.1 or WP_003097353.1 or WP_003097355.1 or WP_003098465.1 or WP_037621370.1

127. maltotriose ABC transporter, EC 7.5.2.1
   ATP + H2O -> ADP + H+ + phosphate  (system)
   Genes: EL076_RS04975 [WP_003092671.1] or WP_003092970.1

128. transport of ferric enterobactin
   ATP + H2O -> ADP + H+ + phosphate  (system)
   Genes: EL076_RS01135 [WP_003095024.1]

129. transport of L-aspartate, EC 7.4.2.1
   ATP + H2O -> ADP + H+ + phosphate  (system)
   Genes: EL076_RS03195 [WP_003094046.1] or WP_003097033.1 or EL076_RS04485 [WP_003097278.1] or EL076_RS01025 [WP_003098153.1] or WP_037621921.1

130. transport of D-serine
   <->
   Genes: EL076_RS02750 [WP_003095398.1]
   Evidence: PMID 4574696, 1097389

131. D-glucosamine PTS permease, EC 2.7.1.191
   GLUM + Hpr-pi-phospho-L-histidines -> D-Glucosamine phosphate + -His-  (system)
   Genes: WP_002889174.1 or WP_002889176.1 or EL076_RS01775 [WP_003092137.1] or WP_003092204.1 or WP_003092230.1 or WP_003098107.1 or WP_037621576.1

132. methyl-alpha-D-galactpyranoside transport
   <->
   Genes: WP_003096660.1

133. xanthine:H+ symporter XanQ;xanthine:H+ symporter XanP
   <->
   Genes: WP_003096774.1

134. putrescine/spermidine ABC transporter;transport of putresince
   ATP + H2O -> ADP + H+ + phosphate  (system)
   Genes: EL076_RS01630 [WP_003092242.1] or WP_003096475.1 or EL076_RS07445 [WP_003096477.1] or WP_003096479.1 or WP_003096999.1 or WP_037621352.1

135. serine/threonine:Na+ symporter
   <->
   Genes: WP_003097968.1

136. ferric coprogen ABC transporter
   ATP + H2O -> ADP + H+ + phosphate  (system)
   Genes: WP_003096229.1

137. uracil:H+ symporter;uracil:H+ symporter UraA
   <->
   Genes: EL076_RS02800 [WP_003095351.1]

138. Cu+ exporting P-type ATPase
   ATP + H2O -> ADP + H+ + phosphate  (system)
   Genes: WP_003096376.1 or WP_037621475.1

139. methionine transport
   ATP + H2O -> ADP + H+ + phosphate  (system)
   Genes: EL076_RS01655 [WP_003092149.1] or WP_003092208.1 or EL076_RS01650 [WP_003092247.1] or ftsE [WP_003092794.1] or WP_003095752.1 or WP_003097230.1

140. cefoperazone ABC exporter, EC 7.6.2.2
   ATP + H2O -> ADP + H+ + phosphate  (system)
   Genes: WP_003094511.1 or WP_003094802.1 or WP_003096793.1 or WP_037621474.1

141. 2-O-alpha-mannosyl-D-glycerate specific PTS enzyme II, EC 2.7.1.195
   2-O-(alpha-D-mannosyl)-D-glycerate + Hpr-pi-phospho-L-histidines -> 2-O-(6-phospho-alpha-D-mannosyl)-D-glycerate + -His-  (system)
   Genes: WP_003097847.1

142. urate:H+ symporter
   <->
   Genes: WP_003096774.1

143. L-methionine S-oxide transport
   ATP + H2O -> ADP + H+ + phosphate  (system)
   Genes: EL076_RS01655 [WP_003092149.1] or WP_003092208.1 or EL076_RS01650 [WP_003092247.1] or ftsE [WP_003092794.1] or WP_003095752.1 or WP_003097230.1

144. transport of beta-D-galactose
   ATP + H2O -> ADP + H+ + phosphate  (system)
   Genes: EL076_RS04145 [WP_003093565.1]

145. tetraphenylphosphonium:Na+ antiport
   <->
   Genes: WP_003096770.1

146. D-cystine ABC transporter
   ATP + H2O -> ADP + H+ + phosphate  (system)
   Genes: EL076_RS03190 [WP_002886081.1] or WP_003093224.1 or EL076_RS07750 [WP_003094028.1] or WP_003094710.1 or WP_003097353.1 or WP_003097355.1 or WP_003098465.1 or WP_037621370.1

147. transport and phosphorylation of salicin;transport of salicin, EC 2.7.1.199
   salicin + Hpr-pi-phospho-L-histidines -> salicin 6-phosphate + -His-  (system)
   Genes: WP_003095426.1

148. homocystine ABC transporter
   ATP + H2O -> ADP + H+ + phosphate  (system)
   Genes: EL076_RS03190 [WP_002886081.1] or WP_003093224.1 or EL076_RS07750 [WP_003094028.1] or WP_003094710.1 or WP_003097353.1 or WP_003097355.1 or WP_003098465.1 or WP_037621370.1

149. branched chain amino acid transporter BrnQ
   <->
   Genes: WP_003096767.1

150. djenkolate ABC transporter
   ATP + H2O -> ADP + H+ + phosphate  (system)
   Genes: EL076_RS03190 [WP_002886081.1] or WP_003093224.1 or EL076_RS07750 [WP_003094028.1] or WP_003094710.1 or WP_003097353.1 or WP_003097355.1 or WP_003098465.1 or WP_037621370.1

151. transport of glycerol-3-phosphate
   ATP + H2O -> ADP + H+ + phosphate  (system)
   Genes: WP_003097156.1

152. melibionate:H+ symporter
   <->
   Genes: WP_003096660.1

153. flavin mononucleotide (FMN) export
   ->
   Genes: WP_003095863.1

154. 2-deoxy-D-glucose PTS permease, EC 2.7.1.199
   2-Deoxy-D-glucose + Hpr-pi-phospho-L-histidines -> 2-deoxy-D-glucose 6-phosphate + -His-  (system)
   Genes: WP_002889174.1 or WP_002889176.1 or EL076_RS01775 [WP_003092137.1] or WP_003092204.1 or WP_003092230.1 or WP_037621576.1

155. maltotetraose ABC transporter, EC 7.5.2.1
   ATP + H2O -> ADP + H+ + phosphate  (system)
   Genes: EL076_RS04975 [WP_003092671.1] or WP_003092970.1

156. transport of ferric dicitrate
   ATP + H2O -> ADP + H+ + phosphate  (system)
   Genes: WP_003093595.1

157. transport of beta-alanine
   <->
   Genes: EL076_RS02750 [WP_003095398.1]
   Evidence: PMID 4574696, 1097389

158. K+ transporter Kup;K+ transporter TrkH;K+ transporter TrkG
   <->
   Genes: EL076_RS01535 [WP_003092283.1]

159. oxalate:formate antiporter
   ->
   Genes: WP_037621559.1

160. jasmonoyl-L-isoleucine hydrolase, EC 3.5.1.127
   (+)-7-epi-jasmonoyl-L-isoleucine + H2O -> (+)-7-epi-jasmonate + L-isoleucine  (system)
   Genes: WP_003097673.1
   Evidence: PMID 17291501

161. methyl-alpha-D-galactpyranoside transport
   <->
   Genes: WP_003096660.1

162. 7,8-dihydro-8-oxoguanine DNA glycosylase, EC 3.2.2.23
   DNA-With-GO + H2O -> 7,8-dihydro-8-oxoguanine + DNA with removed adenine mismatch leaving an AP site  (system)
   Genes: WP_003097574.1

163. transport of D-alanine
   <->
   Genes: EL076_RS02750 [WP_003095398.1]

164. ferrichrome ABC transporter
   ATP + H2O -> ADP + H+ + phosphate  (system)
   Genes: WP_003096229.1

165. calmodulin-stimulated calcium-ATPase;plastid envelope ATPase;calcium-transporting ATPase;plasma membrane calcium-transporting ATPase;plasma membrane Ca2+-ATPase
   ATP + H2O -> ADP + H+ + phosphate  (system)
   Genes: WP_003097052.1 or WP_003097416.1 or WP_003097653.1

166. D-mannose PTS permease, EC 2.7.1.191
   D-Mannose + Hpr-pi-phospho-L-histidines -> D-mannose-6-phosphate + -His-  (system)
   Genes: WP_002889174.1 or WP_002889176.1 or EL076_RS01775 [WP_003092137.1] or WP_003092204.1 or WP_003092230.1 or WP_037621576.1

167. melibiose:H+ symporter;melibiose:H+/Na+/Li+ symporter
   <->
   Genes: WP_003096660.1

168. beta-isopropylmalate dehydrogenase;3-isopropylmalate dehydrogenase (decarboxylating), EC 1.1.1.85
   (2R,3S)-3-isopropylmalate + NAD+ -> 4-methyl-2-oxopentanoate + CO2 + NADH  (system)
   Genes: WP_003092768.1

169. lysyl-phosphatidylglycerol flippase
   ->
   Genes: WP_003096915.1

170. transport of a glycerophosphodiester
   ATP + H2O -> ADP + H+ + phosphate  (system)
   Genes: WP_003097156.1

171. deoxycholate:Na+ antiport
   <->
   Genes: WP_003096770.1

172. diaminopimelate ABC transporter
   ATP + H2O -> ADP + H+ + phosphate  (system)
   Genes: EL076_RS03190 [WP_002886081.1] or WP_003093224.1 or EL076_RS07750 [WP_003094028.1] or WP_003094710.1 or WP_003097353.1 or WP_003097355.1 or WP_003098465.1 or WP_037621370.1

173. flavin adenine dinucleotide (FAD) export
   ->
   Genes: WP_003095863.1

174. transport and phosphorylation of chitobiose, EC 2.7.1.196
   Chitobiose + Hpr-pi-phospho-L-histidines -> N,N'-diacetylchitobiose 6'-phosphate + -His-  (system)
   Genes: celB [WP_003096274.1]

175. branched chain amino acid transporter BrnQ
   <->
   Genes: WP_003096767.1

176. transport of L-leucine;L-leucine transport, EC 7.4.2.2
   ATP + H2O -> ADP + H+ + phosphate  (system)
   Genes: EL076_RS01935 [WP_003093115.1] or WP_003093126.1 or EL076_RS01925 [WP_003093154.1] or EL076_RS01930 [WP_003097900.1] or WP_037621571.1

177. transport of L-isoleucine, EC 7.4.2.2
   ATP + H2O -> ADP + H+ + phosphate  (system)
   Genes: EL076_RS01935 [WP_003093115.1] or WP_003093126.1 or EL076_RS01925 [WP_003093154.1] or EL076_RS01930 [WP_003097900.1] or WP_037621571.1

178. ribonucleoside triphosphate reductase activase
   Reduced-flavodoxins + Ribonuc-tri-P-reductases-inactive + S-Adenosyl-L-methionine -> 5'-deoxyadenosine + FMNH + L-methionine + H+ + Ribonuc-tri-P-reductases-active  (system)
   Genes: WP_003095800.1

179. methionine transport
   ATP + H2O -> ADP + H+ + phosphate  (system)
   Genes: EL076_RS01655 [WP_003092149.1] or WP_003092208.1 or EL076_RS01650 [WP_003092247.1] or ftsE [WP_003092794.1] or WP_003095752.1 or WP_003097230.1

180. Mn2+:H+ symporter
   <->
   Genes: WP_003097479.1

181. transport of methyl-beta-D-galactoside
   ATP + H2O -> ADP + H+ + phosphate  (system)
   Genes: EL076_RS04145 [WP_003093565.1]

182. S-methyl-L-methionine transporter
   ->
   Genes: WP_003097618.1

183. transport of L-glutamine, EC 7.4.2.1
   ATP + H2O -> ADP + H+ + phosphate  (system)
   Genes: WP_003095753.1 or WP_003096525.1 or WP_003096526.1 or WP_003096532.1 or WP_003096536.1 or WP_037621335.1 or WP_037621605.1 or WP_155809865.1

184. transport of L-alanine
   <->
   Genes: EL076_RS02750 [WP_003095398.1]
   Evidence: PMID 15221223

185. fosfomycin:H+ antiporter
   <->
   Genes: WP_003094603.1

186. glycine betaine ABC transporter
   ATP + H2O -> ADP + H+ + phosphate  (system)
   Genes: WP_003097234.1 or WP_003097236.1

187. lactulose galactohydrolase
   lactulose + H2O -> D-Fructose + beta-D-galactopyranose  (system)
   Genes: WP_003096662.1

188. purine nucleoside phosphorylase;purine-nucleoside:phosphate ribosyltransferase, EC 2.4.2.1
   phosphate + Purine-Ribonucleosides <-> Purine-Bases + alpha-D-ribose-1-phosphate  (system)
   Genes: EL076_RS05235 [WP_003092568.1] or WP_128637818.1

189. peptidyl-prolyl cis-trans isomerase;Peptidyl-prolyl cis-trans isomerase B, EC 5.2.1.8
   Peptidylproline (omega=180) <-> Peptidylproline (omega=0)  (system)
   Genes: tig [WP_003095183.1] or WP_003097565.1

190. selenocysteine lyase, EC 4.4.1.16
   A(H2) + L-selenocysteine -> an oxidized electron carrier + L-alanine + 2 H+ + selenide  (system)
   Genes: WP_003098127.1

191. ribonucleoside-diphosphate kinase;nucleoside diphosphate kinase, EC 2.7.4.6
   ATP + Nucleoside-Diphosphates -> ADP + Nucleoside-Triphosphates  (system)
   Genes: WP_003097258.1

192. methylthioalkylmalate dehydrogenase, EC 1.1.1.85
   3-[(7'-methylsulfanyl)heptyl]malate + NAD+ -> CO2 + 10-(methylsulfanyl)-2-oxodecanoate + NADH  (system)
   Genes: WP_003092768.1

193. methylthioalkylmalate dehydrogenase, EC 1.1.1.85
   3-[(6'-methylsulfanyl)hexyl]malate + NAD+ -> CO2 + 9-(methylsulfanyl)-2-oxononanoate + NADH  (system)
   Genes: WP_003092768.1

194. methylthioalkylmalate dehydrogenase, EC 1.1.1.85
   3-[(5'-methylsulfanyl)pentyl]malate + NAD+ -> CO2 + 8-(methylsulfanyl)-2-oxooctanoate + NADH  (system)
   Genes: WP_003092768.1

195. methylthioalkylmalate dehydrogenase, EC 1.1.1.85
   3-[(4'-methylsulfanyl)butyl]malate + NAD+ -> CO2 + 7-(methylsulfanyl)-2-oxoheptanoate + NADH  (system)
   Genes: WP_003092768.1

196. methylthioalkylmalate dehydrogenase, EC 1.1.1.85
   3-[(3'-methylsulfanyl)propyl]malate + NAD+ -> CO2 + 6-(methylsulfanyl)-2-oxohexanoate + NADH  (system)
   Genes: WP_003092768.1

197. maltose O-acetyltransferase, EC 2.3.1.79
   acetyl-CoA + Maltose -> CoA + 6-O-acetyl-alpha-D-glucopyranosyl-(1rarr4)-D-glucose  (system)
   Genes: WP_003096683.1

198. protein-methionine-S-oxide reductase, EC 1.8.4.12
   Ox-Thioredoxin + Protein-L-methionine + H2O <-> (2S)-2-amino-4-[(R)-methylsulfinyl]butanoic acid residue + Red-Thioredoxin  (system)
   Genes: WP_037621405.1

199. peroxiredoxin;lipid hydroperoxide peroxidase;thiol peroxidase, EC 1.11.1.15
   Alkyl-Hydro-Peroxides + Red-Thioredoxin -> Alcohols + Ox-Thioredoxin + H2O  (system)
   Genes: WP_003097183.1
   Evidence: PMID 12033427

200. methionine sulfoxide reductase;methionine-(R)-sulfoxide reductase, EC 1.8.4.14
   L-methionine-(R)-S-oxide + Red-Thioredoxin -> L-methionine + Ox-Thioredoxin + H2O  (system)
   Genes: WP_037621405.1 or WP_037621440.1

201. quinate dehydrogenase, EC 1.1.1.282
   NAD(P)+ + L-quinate -> 3-dehydroquinate + NADH-P-OR-NOP + H+  (system)
   Genes: WP_003097549.1

202. glyoxal reductase, EC 1.1.1.91
   glyoxal + NADH-P-OR-NOP + H+ -> glycolaldehyde + NAD(P)+  (system)
   Genes: WP_003096734.1

Genes: EL076_RS03735, WP_003097175.1, WP_003096662.1, EL076_RS01545, WP_003092915.1, WP_003095991.1, EL076_RS08015, EL076_RS01395, WP_003097583.1, WP_003094612.1, WP_003097743.1, WP_003097645.1, EL076_RS01495, yghU, der, WP_003093183.1, WP_003094855.1, tuf, WP_003095999.1, WP_003096966.1, WP_003097247.1, WP_003097237.1, WP_003093820.1, WP_003097116.1, lysS, WP_003098294.1, WP_003096606.1, WP_003096734.1, EL076_RS08520, EL076_RS03315, WP_003095903.1, WP_003097428.1, WP_003098127.1, EL076_RS05060, WP_003093433.1, udk, EL076_RS03960, WP_003095172.1, EL076_RS05070, WP_037621858.1, WP_081448753.1, WP_003095721.1, WP_002885332.1, adhP, WP_003095860.1, WP_003094298.1, WP_003094828.1, EL076_RS05880, WP_003096825.1, WP_003092414.1, EL076_RS07630, WP_003096660.1, WP_037621405.1, dhaK, WP_003096702.1, WP_037621579.1, WP_003093077.1, WP_003097574.1, WP_003097183.1, WP_003097927.1, WP_003097549.1, WP_037621455.1, WP_003097180.1, EL076_RS01230, WP_003095585.1, WP_003096585.1, EL076_RS01525, WP_003096522.1, WP_003097676.1, WP_003097090.1, WP_037621440.1, WP_003098100.1, WP_003095719.1, WP_003094621.1, WP_003098369.1, WP_003098111.1, WP_003096915.1, WP_003098169.1, pstC, pstB, pstA, oppC, WP_003096593.1, WP_003096596.1, EL076_RS01105, WP_003098119.1, EL076_RS01085, EL076_RS01100, WP_003096109.1, EL076_RS07890, WP_003096461.1, WP_003096806.1, EL076_RS02750, WP_003096612.1, WP_003097840.1, WP_002889174.1, WP_002889176.1, EL076_RS01775, WP_003092204.1, WP_003092230.1, WP_003098107.1, WP_037621576.1, WP_003095914.1, WP_003096475.1, EL076_RS07445, WP_003096479.1, WP_003096999.1, WP_037621352.1, EL076_RS03965, WP_003095763.1, WP_003092936.1, WP_003097827.1, WP_003098328.1, WP_155809876.1, WP_003097725.1, WP_128637824.1, WP_003094503.1, WP_003096119.1, WP_037621653.1, EL076_RS03190, WP_003093224.1, EL076_RS07750, WP_003094710.1, WP_003097353.1, WP_003097355.1, WP_003098465.1, WP_037621370.1, WP_003097532.1, WP_003097877.1, WP_003097955.1, WP_003095540.1, WP_003095919.1, WP_003096978.1, WP_037621613.1, WP_003098325.1, WP_003097005.1, EL076_RS01655, WP_003092208.1, EL076_RS01650, ftsE, WP_003095752.1, WP_003097230.1, EL076_RS01935, WP_003093126.1, EL076_RS01925, EL076_RS01930, WP_037621571.1, WP_003092171.1, EL076_RS04975, WP_003092970.1, WP_003094165.1, WP_003096770.1, WP_003097479.1, WP_003097918.1, WP_003096767.1, EL076_RS03195, WP_003097033.1, EL076_RS04485, EL076_RS01025, WP_037621921.1, EL076_RS01135, WP_003096774.1, EL076_RS01630, WP_003097968.1, WP_003096229.1, EL076_RS02800, WP_003096376.1, WP_037621475.1, WP_003094511.1, WP_003094802.1, WP_003096793.1, WP_037621474.1, WP_003097847.1, WP_003095426.1, EL076_RS04145, WP_003097156.1, WP_003095863.1, WP_003093595.1, EL076_RS01535, WP_037621559.1, WP_003097673.1, WP_003097052.1, WP_003097416.1, WP_003097653.1, WP_003092768.1, celB, WP_003095800.1, WP_003097618.1, WP_003095753.1, WP_003096525.1, WP_003096526.1, WP_003096532.1, WP_003096536.1, WP_037621335.1, WP_037621605.1, WP_155809865.1, WP_003094603.1, WP_003097234.1, WP_003097236.1, EL076_RS05235, WP_128637818.1, tig, WP_003097565.1, WP_003097258.1, WP_003096683.1